Bl_obeum_A2162 (cumbof/muODE): 2'-deoxy-alpha-D-ribose 1-phosphate degradation
Organism: an organism or community that the file does not name
3 reactions and 2 genes.

reaction | equation | compartment | EC | gene rule | PMID
rxn00778_c0: D-Ribose 1,5-phosphomutase | Ribose 1-phosphate <-> ribose-5-phosphate | cytosol | 5.4.2.2 | NZ_DS483518_1_244 | -
rxn00784_c0: 2-deoxy-D-ribose-5-phosphate acetaldehyde-lyase (D-glyceraldehyde-3-phosphate-forming) | deoxyribose-5-phosphate <-> Acetaldehyde + Glyceraldehyde3-phosphate | cytosol | 4.1.2.4 | NZ_DS483518_1_76 | -
rxn15115_c0: D-Ribose 1,5-phosphomutase | Ribose 1-phosphate <-> alpha-D-Ribose 5-phosphate | cytosol | 5.4.2.2 | NZ_DS483518_1_244 | -

Genes: NZ_DS483518_1_244, NZ_DS483518_1_76